all_models_refined (auz107/DS_Lab): Keratan sulfate biosynthesis
Organism: Mus musculus
59 reactions and 21 genes.

1. Beta-N-acetylglucosaminylglycopeptide beta-1,4-galactosyltransferase, Golgi
   Core4 g + 2 UDPgalactose → 2 H+ + Keratan sulfate II biosynthesis, precursor 1 + 2 UDP C9H11N2O12P2  (Golgi apparatus)
   Genes: (B4galt3) or (B4galt2) or (B4galt2) or (B4galt1) or (B4galt5)

2. Beta-galactoside alpha-2,3-sialyltransferase
   CMP-N-acetylneuraminate + Keratan sulfate II biosynthesis, precursor 1 → CMP C9H12N3O8P + H+ + Keratan sulfate II boisynthesis, precursor 2  (Golgi apparatus)
   Genes: (St3gal4) or (St3gal1) or (St3gal2) or (St3gal1)

3. N-acetyllactosaminide beta-1,3-N-acetylglucosaminyltransferase, Golgi apparatus
   Keratan sulfate II boisynthesis, precursor 2 + UDP-N-acetyl-D-glucosamine → H+ + Keratan sulfate II biosynthesis, precursor 3 + UDP C9H11N2O12P2  (Golgi apparatus)
   Genes: (B3gnt4) or (B3gnt2) or (B4gat1) or (284208) or (B3gnt8) or (B3gnt7) or (B3gnt8) or (B3gnt2) or (B3gnt3)

4. Beta-N-acetylglucosaminylglycopeptide beta-1,4-galactosyltransferase, Golgi
   Keratan sulfate II biosynthesis, precursor 3 + UDPgalactose → H+ + Keratan sulfate II biosynthesis, precursor 4 + UDP C9H11N2O12P2  (Golgi apparatus)
   Genes: (B4galt5) or (B4galt2) or (B4galt3) or (B4galt2) or (B4galt1)

5. N-acetyllactosaminide beta-1,3-N-acetylglucosaminyltransferase, Golgi apparatus
   Keratan sulfate II biosynthesis, precursor 4 + UDP-N-acetyl-D-glucosamine → H+ + Keratan sulfate II biosynthesis, precursor 5 + UDP C9H11N2O12P2  (Golgi apparatus)
   Genes: (B3gnt2) or (B4gat1) or (B3gnt2) or (B3gnt8) or (B3gnt7) or (B3gnt8) or (284208) or (B3gnt4) or (B3gnt3)

6. Galactose/N-acetylglucosamine 6-O-sulfotransferase, Golgi apparatus
   Keratan sulfate II biosynthesis, precursor 5 + 3'-Phosphoadenylyl sulfate → H+ + Keratan sulfate II biosynthesis, precursor 6 + Adenosine 3',5'-bisphosphate  (Golgi apparatus)
   Genes: (23563) or (Chst2) or (23563) or (Chst4) or (Chst5)

7. Beta-N-acetylglucosaminylglycopeptide beta-1,4-galactosyltransferase, Golgi
   Keratan sulfate II biosynthesis, precursor 6 + UDPgalactose → H+ + Keratan sulfate II biosynthesis, precursor 7 + UDP C9H11N2O12P2  (Golgi apparatus)
   Genes: (B4galt3) or (B4galt1) or (B4galt2) or (B4galt2) or (B4galt5)

8. N-acetyllactosaminide beta-1,3-N-acetylglucosaminyltransferase, Golgi apparatus
   Keratan sulfate II biosynthesis, precursor 7 + UDP-N-acetyl-D-glucosamine → H+ + Keratan sulfate II biosynthesis, precursor 8 + UDP C9H11N2O12P2  (Golgi apparatus)
   Genes: (B3gnt2) or (B4gat1) or (B3gnt2) or (B3gnt8) or (B3gnt7) or (B3gnt8) or (284208) or (B3gnt4) or (B3gnt3)

9. Galactose/N-acetylglucosamine 6-O-sulfotransferase, Golgi apparatus
   Keratan sulfate II biosynthesis, precursor 8 + 3'-Phosphoadenylyl sulfate → H+ + Keratan sulfate II biosynthesis, precursor 9 + Adenosine 3',5'-bisphosphate  (Golgi apparatus)
   Genes: (23563) or (Chst2) or (23563) or (Chst4) or (Chst5)

10. Beta-N-acetylglucosaminylglycopeptide beta-1,4-galactosyltransferase, Golgi
   Keratan sulfate II biosynthesis, precursor 9 + UDPgalactose → H+ + Keratan sulfate II biosynthesis, precursor 10 + UDP C9H11N2O12P2  (Golgi apparatus)
   Genes: (B4galt3) or (B4galt1) or (B4galt2) or (B4galt2) or (B4galt5)

11. Galactose/N-acetylglucosamine 6-O-sulfotransferase, Golgi apparatus
   Keratan sulfate II biosynthesis, precursor 10 + 3'-Phosphoadenylyl sulfate → H+ + Keratan sulfate II (core 4-linked) + Adenosine 3',5'-bisphosphate  (Golgi apparatus)
   Genes: (Chst1) or (Chst3)

12. Beta-galactoside alpha-2,3-sialyltransferase (core 2)
   CMP-N-acetylneuraminate + Core2 g → CMP C9H12N3O8P + H+ + Keratan sulfate II biosynthesis, precursor 1  (Golgi apparatus)
   Genes: (St3gal4) or (St3gal1) or (St3gal2) or (St3gal1)

13. Beta-N-acetylglucosaminylglycopeptide beta-1,4-galactosyltransferase, Golgi
   Keratan sulfate II biosynthesis, precursor 1 + UDPgalactose → H+ + Keratan sulfate II biosynthesis, precursor 2 + UDP C9H11N2O12P2  (Golgi apparatus)
   Genes: (B4galt3) or (B4galt1) or (B4galt2) or (B4galt2) or (B4galt5)

14. N-acetyllactosaminide beta-1,3-N-acetylglucosaminyltransferase, Golgi apparatus
   Keratan sulfate II biosynthesis, precursor 2 + UDP-N-acetyl-D-glucosamine → H+ + Keratan sulfate II biosynthesis, precursor 3 + UDP C9H11N2O12P2  (Golgi apparatus)
   Genes: (B4gat1) or (B3gnt2) or (B3gnt7) or (B3gnt8) or (B3gnt8) or (284208) or (B3gnt3) or (B3gnt2) or (B3gnt4)

15. Beta-N-acetylglucosaminylglycopeptide beta-1,4-galactosyltransferase, Golgi
   Keratan sulfate II biosynthesis, precursor 3 + UDPgalactose → H+ + Keratan sulfate II biosynthesis, precursor 4 + UDP C9H11N2O12P2  (Golgi apparatus)
   Genes: (B4galt3) or (B4galt1) or (B4galt2) or (B4galt2) or (B4galt5)

16. N-acetyllactosaminide beta-1,3-N-acetylglucosaminyltransferase, Golgi apparatus
   Keratan sulfate II biosynthesis, precursor 4 + UDP-N-acetyl-D-glucosamine → H+ + Keratan sulfate II biosynthesis, precursor 5 + UDP C9H11N2O12P2  (Golgi apparatus)
   Genes: (B3gnt4) or (B3gnt8) or (B4gat1) or (284208) or (B3gnt8) or (B3gnt7) or (B3gnt3) or (B3gnt2) or (B3gnt2)

17. Galactose/N-acetylglucosamine 6-O-sulfotransferase, Golgi apparatus
   Keratan sulfate II biosynthesis, precursor 5 + 3'-Phosphoadenylyl sulfate → H+ + Keratan sulfate II biosynthesis, precursor 6 + Adenosine 3',5'-bisphosphate  (Golgi apparatus)
   Genes: (23563) or (Chst2) or (23563) or (Chst4) or (Chst5)

18. Beta-N-acetylglucosaminylglycopeptide beta-1,4-galactosyltransferase, Golgi
   Keratan sulfate II biosynthesis, precursor 6 + UDPgalactose → H+ + Keratan sulfate II biosynthesis, precursor 7 + UDP C9H11N2O12P2  (Golgi apparatus)
   Genes: (B4galt3) or (B4galt1) or (B4galt2) or (B4galt2) or (B4galt5)

19. N-acetyllactosaminide beta-1,3-N-acetylglucosaminyltransferase, Golgi apparatus
   Keratan sulfate II biosynthesis, precursor 7 + UDP-N-acetyl-D-glucosamine → H+ + Keratan sulfate II biosynthesis, precursor 8 + UDP C9H11N2O12P2  (Golgi apparatus)
   Genes: (B3gnt3) or (B4gat1) or (B3gnt8) or (B3gnt2) or (B3gnt4) or (B3gnt8) or (B3gnt2) or (B3gnt7) or (284208)

20. Galactose/N-acetylglucosamine 6-O-sulfotransferase, Golgi apparatus
   Keratan sulfate II biosynthesis, precursor 8 + 3'-Phosphoadenylyl sulfate → H+ + Keratan sulfate II biosynthesis, precursor 9 + Adenosine 3',5'-bisphosphate  (Golgi apparatus)
   Genes: (23563) or (Chst2) or (23563) or (Chst4) or (Chst5)

21. Beta-N-acetylglucosaminylglycopeptide beta-1,4-galactosyltransferase, Golgi
   Keratan sulfate II biosynthesis, precursor 9 + UDPgalactose → H+ + Keratan sulfate II biosynthesis, precursor 10 + UDP C9H11N2O12P2  (Golgi apparatus)
   Genes: (B4galt5) or (B4galt1) or (B4galt2) or (B4galt2) or (B4galt3)

22. Galactose/N-acetylglucosamine 6-O-sulfotransferase, Golgi apparatus
   Keratan sulfate II biosynthesis, precursor 10 + 3'-Phosphoadenylyl sulfate → H+ + Keratan sulfate II (core 2-linked) + Adenosine 3',5'-bisphosphate  (Golgi apparatus)
   Genes: (Chst1) or (Chst3)

23. Beta-galactoside alpha-2,3-sialyltransferase (complex N-glycan)
   CMP-N-acetylneuraminate + {[galactosyl-(1,4)-N-Acetyl-glucosaminyl-(1,2)-mannosyl-(1,3)-],[N-acetyl-glucosaminyl-(1,2)-mannosyl-(1,6)-]mannosyl-(1,4)-N-acetyl-glucosaminyl-(1,4)-[fucosyl-(1,6)]-N-acetyl-glucosaminyl}asparagine → CMP C9H12N3O8P + H+ + Keratan sulfate I biosynthesis, precursor 1  (Golgi apparatus)
   Genes: (6487) or (6487) or (6487) or (6487) or (6487) or (6487) or (6487) or (6487) or (6487) or (6487) or (6487)

24. N-acetyllactosaminide beta-1,3-N-acetylglucosaminyltransferase, Golgi apparatus
   Keratan sulfate I biosynthesis, precursor 1 + UDP-N-acetyl-D-glucosamine → H+ + Keratan sulfate I biosynthesis, precursor 2 + UDP C9H11N2O12P2  (Golgi apparatus)
   Genes: (B4gat1) or (B3gnt2) or (B3gnt7) or (B3gnt3) or (B3gnt8) or (284208) or (B3gnt8) or (B3gnt2) or (B3gnt4)

25. Beta-N-acetylglucosaminylglycopeptide beta-1,4-galactosyltransferase, Golgi
   Keratan sulfate I biosynthesis, precursor 2 + UDPgalactose → H+ + Keratan sulfate I biosynthesis, precursor 3 + UDP C9H11N2O12P2  (Golgi apparatus)
   Genes: (B4galt3) or (B4galt1) or (B4galt2) or (B4galt2) or (B4galt5)

26. N-acetyllactosaminide beta-1,3-N-acetylglucosaminyltransferase, Golgi apparatus
   Keratan sulfate I biosynthesis, precursor 3 + UDP-N-acetyl-D-glucosamine → H+ + Keratan sulfate I biosynthesis, precursor 4 + UDP C9H11N2O12P2  (Golgi apparatus)
   Genes: (B3gnt4) or (B3gnt8) or (B4gat1) or (284208) or (B3gnt8) or (B3gnt7) or (B3gnt3) or (B3gnt2) or (B3gnt2)

27. Galactose/N-acetylglucosamine 6-O-sulfotransferase, Golgi apparatus
   Keratan sulfate I biosynthesis, precursor 4 + 3'-Phosphoadenylyl sulfate → H+ + Keratan sulfate I biosynthesis, precursor 5 + Adenosine 3',5'-bisphosphate  (Golgi apparatus)
   Genes: (23563) or (Chst2) or (23563) or (Chst4) or (Chst5)

28. Beta-N-acetylglucosaminylglycopeptide beta-1,4-galactosyltransferase, Golgi
   Keratan sulfate I biosynthesis, precursor 5 + UDPgalactose → H+ + Keratan sulfate I biosynthesis, precursor 6 + UDP C9H11N2O12P2  (Golgi apparatus)
   Genes: (B4galt2) or (B4galt3) or (B4galt1) or (B4galt5) or (B4galt2)

29. N-acetyllactosaminide beta-1,3-N-acetylglucosaminyltransferase, Golgi apparatus
   Keratan sulfate I biosynthesis, precursor 6 + UDP-N-acetyl-D-glucosamine → H+ + Keratan sulfate I biosynthesis, precursor 7 + UDP C9H11N2O12P2  (Golgi apparatus)
   Genes: (B3gnt4) or (B3gnt8) or (B4gat1) or (284208) or (B3gnt8) or (B3gnt7) or (B3gnt3) or (B3gnt2) or (B3gnt2)

30. Galactose/N-acetylglucosamine 6-O-sulfotransferase, Golgi apparatus
   Keratan sulfate I biosynthesis, precursor 7 + 3'-Phosphoadenylyl sulfate → H+ + Keratan sulfate I biosynthesis, precursor 8 + Adenosine 3',5'-bisphosphate  (Golgi apparatus)
   Genes: (23563) or (Chst2) or (23563) or (Chst4) or (Chst5)

31. Beta-N-acetylglucosaminylglycopeptide beta-1,4-galactosyltransferase, Golgi
   Keratan sulfate I biosynthesis, precursor 8 + UDPgalactose → H+ + Keratan sulfate I biosynthesis, precursor 9 + UDP C9H11N2O12P2  (Golgi apparatus)
   Genes: (B4galt3) or (B4galt1) or (B4galt2) or (B4galt2) or (B4galt5)

32. N-acetyllactosaminide beta-1,3-N-acetylglucosaminyltransferase, Golgi apparatus
   Keratan sulfate I biosynthesis, precursor 9 + UDP-N-acetyl-D-glucosamine → H+ + Keratan sulfate I biosynthesis, precursor 10 + UDP C9H11N2O12P2  (Golgi apparatus)
   Genes: (B3gnt4) or (B3gnt8) or (B4gat1) or (284208) or (B3gnt8) or (B3gnt7) or (B3gnt3) or (B3gnt2) or (B3gnt2)

33. Galactose/N-acetylglucosamine 6-O-sulfotransferase, Golgi apparatus
   Keratan sulfate I biosynthesis, precursor 10 + 3'-Phosphoadenylyl sulfate → H+ + Keratan sulfate I biosynthesis, precursor 11 + Adenosine 3',5'-bisphosphate  (Golgi apparatus)
   Genes: (23563) or (Chst2) or (23563) or (Chst4) or (Chst5)

34. Beta-N-acetylglucosaminylglycopeptide beta-1,4-galactosyltransferase, Golgi
   Keratan sulfate I biosynthesis, precursor 11 + UDPgalactose → H+ + Keratan sulfate I biosynthesis, precursor 12 + UDP C9H11N2O12P2  (Golgi apparatus)
   Genes: (B4galt3) or (B4galt1) or (B4galt2) or (B4galt2) or (B4galt5)

35. N-acetyllactosaminide beta-1,3-N-acetylglucosaminyltransferase, Golgi apparatus
   Keratan sulfate I biosynthesis, precursor 12 + UDP-N-acetyl-D-glucosamine → H+ + Keratan sulfate I biosynthesis, precursor 13 + UDP C9H11N2O12P2  (Golgi apparatus)
   Genes: (B3gnt4) or (B3gnt8) or (B4gat1) or (284208) or (B3gnt8) or (B3gnt7) or (B3gnt3) or (B3gnt2) or (B3gnt2)

36. Galactose/N-acetylglucosamine 6-O-sulfotransferase, Golgi apparatus
   Keratan sulfate I biosynthesis, precursor 13 + 3'-Phosphoadenylyl sulfate → H+ + Keratan sulfate I biosynthesis, precursor 14 + Adenosine 3',5'-bisphosphate  (Golgi apparatus)
   Genes: (23563) or (Chst2) or (23563) or (Chst4) or (Chst5)

37. Beta-N-acetylglucosaminylglycopeptide beta-1,4-galactosyltransferase, Golgi
   Keratan sulfate I biosynthesis, precursor 14 + UDPgalactose → H+ + Keratan sulfate I biosynthesis, precursor 15 + UDP C9H11N2O12P2  (Golgi apparatus)
   Genes: (B4galt5) or (B4galt1) or (B4galt3) or (B4galt2) or (B4galt2)

38. N-acetyllactosaminide beta-1,3-N-acetylglucosaminyltransferase, Golgi apparatus
   Keratan sulfate I biosynthesis, precursor 15 + UDP-N-acetyl-D-glucosamine → H+ + Keratan sulfate I biosynthesis, precursor 16 + UDP C9H11N2O12P2  (Golgi apparatus)
   Genes: (284208) or (B3gnt4) or (B3gnt3) or (B3gnt8) or (B3gnt2) or (B3gnt8) or (B3gnt2) or (B4gat1) or (B3gnt7)

39. Galactose/N-acetylglucosamine 6-O-sulfotransferase, Golgi apparatus
   Keratan sulfate I biosynthesis, precursor 16 + 3'-Phosphoadenylyl sulfate → H+ + Keratan sulfate I biosynthesis, precursor 17 + Adenosine 3',5'-bisphosphate  (Golgi apparatus)
   Genes: (23563) or (Chst2) or (23563) or (Chst4) or (Chst5)

40. Beta-N-acetylglucosaminylglycopeptide beta-1,4-galactosyltransferase, Golgi
   Keratan sulfate I biosynthesis, precursor 17 + UDPgalactose → H+ + Keratan sulfate I biosynthesis, precursor 18 + UDP C9H11N2O12P2  (Golgi apparatus)
   Genes: (B4galt3) or (B4galt2) or (B4galt2) or (B4galt1) or (B4galt5)

41. N-acetyllactosaminide beta-1,3-N-acetylglucosaminyltransferase, Golgi apparatus
   Keratan sulfate I biosynthesis, precursor 18 + UDP-N-acetyl-D-glucosamine → H+ + Keratan sulfate I biosynthesis, precursor 19 + UDP C9H11N2O12P2  (Golgi apparatus)
   Genes: (B3gnt4) or (B3gnt2) or (B4gat1) or (284208) or (B3gnt8) or (B3gnt7) or (B3gnt8) or (B3gnt3) or (B3gnt2)

42. Galactose/N-acetylglucosamine 6-O-sulfotransferase, Golgi apparatus
   Keratan sulfate I biosynthesis, precursor 19 + 3'-Phosphoadenylyl sulfate → H+ + Keratan sulfate I biosynthesis, precursor 20 + Adenosine 3',5'-bisphosphate  (Golgi apparatus)
   Genes: (23563) or (Chst2) or (23563) or (Chst4) or (Chst5)

43. Beta-N-acetylglucosaminylglycopeptide beta-1,4-galactosyltransferase, Golgi
   Keratan sulfate I biosynthesis, precursor 20 + UDPgalactose → H+ + Keratan sulfate I biosynthesis, precursor 21 + UDP C9H11N2O12P2  (Golgi apparatus)
   Genes: (B4galt3) or (B4galt1) or (B4galt2) or (B4galt2) or (B4galt5)

44. N-acetyllactosaminide beta-1,3-N-acetylglucosaminyltransferase, Golgi apparatus
   Keratan sulfate I biosynthesis, precursor 21 + UDP-N-acetyl-D-glucosamine → H+ + Keratan sulfate I biosynthesis, precursor 22 + UDP C9H11N2O12P2  (Golgi apparatus)
   Genes: (B3gnt4) or (B3gnt8) or (B4gat1) or (284208) or (B3gnt8) or (B3gnt7) or (B3gnt3) or (B3gnt2) or (B3gnt2)

45. Galactose/N-acetylglucosamine 6-O-sulfotransferase, Golgi apparatus
   Keratan sulfate I biosynthesis, precursor 22 + 3'-Phosphoadenylyl sulfate → H+ + Keratan sulfate I biosynthesis, precursor 23 + Adenosine 3',5'-bisphosphate  (Golgi apparatus)
   Genes: (23563) or (Chst2) or (23563) or (Chst4) or (Chst5)

46. Beta-N-acetylglucosaminylglycopeptide beta-1,4-galactosyltransferase, Golgi
   Keratan sulfate I biosynthesis, precursor 23 + UDPgalactose → H+ + Keratan sulfate I biosynthesis, precursor 24 + UDP C9H11N2O12P2  (Golgi apparatus)
   Genes: (B4galt3) or (B4galt1) or (B4galt2) or (B4galt2) or (B4galt5)

47. N-acetyllactosaminide beta-1,3-N-acetylglucosaminyltransferase, Golgi apparatus
   Keratan sulfate I biosynthesis, precursor 24 + UDP-N-acetyl-D-glucosamine → H+ + Keratan sulfate I biosynthesis, precursor 25 + UDP C9H11N2O12P2  (Golgi apparatus)
   Genes: (B3gnt4) or (B3gnt8) or (B4gat1) or (284208) or (B3gnt8) or (B3gnt7) or (B3gnt3) or (B3gnt2) or (B3gnt2)

48. Galactose/N-acetylglucosamine 6-O-sulfotransferase, Golgi apparatus
   Keratan sulfate I biosynthesis, precursor 25 + 3'-Phosphoadenylyl sulfate → H+ + Keratan sulfate I biosynthesis, precursor 26 + Adenosine 3',5'-bisphosphate  (Golgi apparatus)
   Genes: (23563) or (Chst2) or (23563) or (Chst4) or (Chst5)

49. Beta-N-acetylglucosaminylglycopeptide beta-1,4-galactosyltransferase, Golgi
   Keratan sulfate I biosynthesis, precursor 26 + UDPgalactose → H+ + Keratan sulfate I biosynthesis, precursor 27 + UDP C9H11N2O12P2  (Golgi apparatus)
   Genes: (B4galt3) or (B4galt2) or (B4galt2) or (B4galt1) or (B4galt5)

50. N-acetyllactosaminide beta-1,3-N-acetylglucosaminyltransferase, Golgi apparatus
   Keratan sulfate I biosynthesis, precursor 27 + UDP-N-acetyl-D-glucosamine → H+ + Keratan sulfate I biosynthesis, precursor 28 + UDP C9H11N2O12P2  (Golgi apparatus)
   Genes: (B3gnt4) or (B3gnt8) or (B4gat1) or (284208) or (B3gnt8) or (B3gnt7) or (B3gnt3) or (B3gnt2) or (B3gnt2)

51. Galactose/N-acetylglucosamine 6-O-sulfotransferase, Golgi apparatus
   Keratan sulfate I biosynthesis, precursor 28 + 3'-Phosphoadenylyl sulfate → H+ + Keratan sulfate I biosynthesis, precursor 29 + Adenosine 3',5'-bisphosphate  (Golgi apparatus)
   Genes: (23563) or (Chst2) or (Chst4) or (Chst5) or (23563)

52. Beta-N-acetylglucosaminylglycopeptide beta-1,4-galactosyltransferase, Golgi
   Keratan sulfate I biosynthesis, precursor 29 + UDPgalactose → H+ + Keratan sulfate I biosynthesis, precursor 30 + UDP C9H11N2O12P2  (Golgi apparatus)
   Genes: (B4galt3) or (B4galt1) or (B4galt2) or (B4galt2) or (B4galt5)

53. N-acetyllactosaminide beta-1,3-N-acetylglucosaminyltransferase, Golgi apparatus
   Keratan sulfate I biosynthesis, precursor 30 + UDP-N-acetyl-D-glucosamine → H+ + Keratan sulfate I biosynthesis, precursor 31 + UDP C9H11N2O12P2  (Golgi apparatus)
   Genes: (B3gnt4) or (B3gnt8) or (B4gat1) or (284208) or (B3gnt8) or (B3gnt7) or (B3gnt3) or (B3gnt2) or (B3gnt2)

54. Galactose/N-acetylglucosamine 6-O-sulfotransferase, Golgi apparatus
   Keratan sulfate I biosynthesis, precursor 31 + 3'-Phosphoadenylyl sulfate → H+ + Keratan sulfate I biosynthesis, precursor 32 + Adenosine 3',5'-bisphosphate  (Golgi apparatus)
   Genes: (Chst5) or (Chst4) or (23563) or (23563) or (Chst2)

55. Beta-N-acetylglucosaminylglycopeptide beta-1,4-galactosyltransferase, Golgi
   Keratan sulfate I biosynthesis, precursor 32 + UDPgalactose → H+ + Keratan sulfate I biosynthesis, precursor 33 + UDP C9H11N2O12P2  (Golgi apparatus)
   Genes: (B4galt3) or (B4galt1) or (B4galt2) or (B4galt2) or (B4galt5)

56. N-acetyllactosaminide beta-1,3-N-acetylglucosaminyltransferase, Golgi apparatus
   Keratan sulfate I biosynthesis, precursor 33 + UDP-N-acetyl-D-glucosamine → H+ + Keratan sulfate I biosynthesis, precursor 34 + UDP C9H11N2O12P2  (Golgi apparatus)
   Genes: (B3gnt4) or (B3gnt8) or (B4gat1) or (284208) or (B3gnt8) or (B3gnt7) or (B3gnt3) or (B3gnt2) or (B3gnt2)

57. Galactose/N-acetylglucosamine 6-O-sulfotransferase, Golgi apparatus
   Keratan sulfate I biosynthesis, precursor 34 + 3'-Phosphoadenylyl sulfate → H+ + Keratan sulfate I biosynthesis, precursor 35 + Adenosine 3',5'-bisphosphate  (Golgi apparatus)
   Genes: (23563) or (Chst2) or (23563) or (Chst4) or (Chst5)

58. Beta-N-acetylglucosaminylglycopeptide beta-1,4-galactosyltransferase, Golgi
   Keratan sulfate I biosynthesis, precursor 35 + UDPgalactose → H+ + Keratan sulfate I biosynthesis, precursor 36 + UDP C9H11N2O12P2  (Golgi apparatus)
   Genes: (B4galt3) or (B4galt2) or (B4galt2) or (B4galt1) or (B4galt5)

59. Galactose/N-acetylglucosamine 6-O-sulfotransferase, Golgi apparatus
   Keratan sulfate I biosynthesis, precursor 36 + 3'-Phosphoadenylyl sulfate → H+ + Keratan sulfate I + Adenosine 3',5'-bisphosphate  (Golgi apparatus)
   Genes: (Chst1) or (Chst3)